One subsystem of iJO1366b (sDiegoMart/coralme), a genome-scale metabolic model of Escherichia coli str. K-12 substr. MG1655: 8 reactions and 10 genes.

- Isocitrate -> Succinate + Glyoxylate in the cytosol. Isocitrate lyase (EC 4.1.3.1), encoded by aceA or aceA.
- H2O + Glyoxylate + Acetyl-CoA -> L-Malate + H+ + CoA in the cytosol. malate synthase (EC 2.3.3.9), encoded by aceB or glcB.
- NAD+ + L-Malate -> Pyruvate + CO2 + NADH in the cytosol. malic enzyme (NAD) (EC 1.1.1.38, 1.1.1.39), encoded by maeA or maeA.
- NADP+ + L-Malate -> NADPH + Pyruvate + CO2 in the cytosol. malic enzyme (NADP) (EC 1.1.1.40), encoded by maeB or maeB.
- Diphosphate + H2O -> 2 Phosphate + H+ in the cytosol. inorganic diphosphatase (EC 3.6.1.1), encoded by umpG or ppa or ppx.
- Inorganic triphosphate + H2O -> Phosphate + Diphosphate + H+ in the cytosol. inorganic triphosphatase (EC 3.6.1.25), encoded by ppx or umpG.
- H2O + Phosphoenolpyruvate + CO2 -> Phosphate + H+ + Oxaloacetate in the cytosol. phosphoenolpyruvate carboxylase (EC 4.1.1.31), encoded by ppc.
- ATP + Oxaloacetate -> Phosphoenolpyruvate + CO2 + ADP in the cytosol. phosphoenolpyruvate carboxykinase (EC 4.1.1.49), encoded by pck or pck or pck.

Genes: aceA, aceB, glcB, maeA, maeB, umpG, ppa, ppx, ppc, pck

Subsystem: Anaplerotic Reactions